Cardiolipin Biosynthesis CL(22:5(7Z,10Z,13Z,16Z,19Z)/16:1(9Z)/14:0/16:1(9Z)) (SMP0689859)

Organism: Rattus norvegicus
Category: Metabolite Pathway / Metabolic
Propagated by homology from SMP0236924

Summary:
Cardiolipin (CL) is an important component of the inner mitochondrial membrane where it constitutes about 20% of the total lipid composition. It is essential for the optimal function of numerous enzymes that are involved in mitochondrial energy metabolism (Wikipedia). Cardiolipin biosynthesis occurs mainly in the mitochondria, but there also exists an alternative synthesis route for CDP-diacylglycerol that takes place in the endoplasmic reticulum. This second route may supplement this pathway. All membrane-localized enzymes are coloured dark green in the image. First, dihydroxyacetone phosphate (or glycerone phosphate) from glycolysis is used by the cytosolic enzyme glycerol-3-phosphate dehydrogenase [NAD(+)] to synthesize sn-glycerol 3-phosphate. Second, the mitochondrial outer membrane enzyme glycerol-3-phosphate acyltransferase esterifies an acyl-group to the sn-1 position of sn-glycerol 3-phosphate to form 1-acyl-sn-glycerol 3-phosphate (lysophosphatidic acid or LPA). Third, the enzyme 1-acyl-sn-glycerol-3-phosphate acyltransferase converts LPA into phosphatidic acid (PA or 1,2-diacyl-sn-glycerol 3-phosphate) by esterifying an acyl-group to the sn-2 position of the glycerol backbone. PA is then transferred to the inner mitochondrial membrane to continue cardiolipin synthesis. Fourth, magnesium-dependent phosphatidate cytidylyltransferase catalyzes the conversion of PA into CDP-diacylglycerol. Fifth, CDP-diacylglycerol--glycerol-3-phosphate 3-phosphatidyltransferase synthesizes phosphatidylglycerophosphate (PGP). Sixth, phosphatidylglycerophosphatase and protein-tyrosine phosphatase dephosphorylates PGP to form phosphatidylglycerol (PG). Last, cardiolipin synthase catalyzes the synthesis of cardiolipin by transferring a phosphatidyl group from a second CDP-diacylglycerol to PG. It requires a divalent metal cation cofactor.

References:
PMID 15057822, PMID 22673903, PMID 15489334, PMID 15632090